Citrate cycle (TCA cycle) in Thermobaculum terrenum (strain ATCC BAA-798 / YNP1)
Subsystem of Path2Models BMID000000141344, a genome-scale metabolic model of Thermobaculum terrenum (strain ATCC BAA-798 / YNP1). It holds 26 reactions and 33 genes.
The model assigns no subsystems; reactions are grouped by the KEGG pathway of their KEGG reaction, so a group may be only a fragment of its pathway. Arrows are two-way because the pipeline did not curate directions.

1. isocitrate hydro-lyase (cis-aconitate-forming), EC 4.2.1.3
   H2O + cis-aconitate(3-) <=> isocitrate(3-)  (intracellular)
   Genes: Tter_1224
   KEGG R01900

2. Isocitrate:NAD+ oxidoreductase (decarboxylating), EC 1.1.1.286, 1.1.1.41
   NAD(+) + isocitrate(3-) <=> NADH(2-) + CO(2) + 2-oxoglutarate  (intracellular)
   Genes: Tter_0788
   KEGG R00709

3. 2-oxoglutarate:ferredoxin oxidoreductase (decarboxylating), EC 1.2.7.3
   2 H(+) + CO(2) + 2 reduced ferredoxin + succinyl-CoA(5-) <=> CoA + 2 oxidized ferredoxin + 2-oxoglutarate  (intracellular)
   Genes: Tter_0334 or Tter_0335 or Tter_0332 or Tter_0333 or Tter_1451 or Tter_2105
   KEGG R01197

4. R00621, EC 1.2.4.2
   2 H(+) + 2-oxoglutarate + Thiamine diphosphate <=> CO(2) + 3-Carboxy-1-hydroxypropyl-ThPP  (intracellular)
   Genes: Tter_0333 or Tter_0332 or Tter_0334 or Tter_0335 or Tter_1451 or Tter_2105
   KEGG R00621

5. R03316, EC 1.2.4.2
   [Dihydrolipoyllysine-residue succinyltransferase] S-succinyldihydrolipoyllysine + Thiamine diphosphate <=> 3-Carboxy-1-hydroxypropyl-ThPP + Enzyme N6-(lipoyl)lysine  (intracellular)
   Genes: Tter_0333 or Tter_0332 or Tter_0334 or Tter_0335 or Tter_1451 or Tter_2105
   KEGG R03316

6. R03270, EC 1.2.4.1
   H(+) + [Dihydrolipoyllysine-residue acetyltransferase] S-acetyldihydrolipoyllysine + Thiamine diphosphate <=> 2-Hydroxyethyl-ThPP + Enzyme N6-(lipoyl)lysine  (intracellular)
   Genes: Tter_0090 or Tter_0091 or Tter_2812 or Tter_0092 or Tter_1451 or Tter_2105
   KEGG R03270

7. pyruvate:thiamin diphosphate acetaldehydetransferase (decarboxylating), EC 1.2.4.1, 2.2.1.6, 4.1.1.1
   H(+) + H(+) + pyruvate + Thiamine diphosphate <=> CO(2) + 2-Hydroxyethyl-ThPP  (intracellular)
   Genes: Tter_0090 or Tter_0091 or Tter_2812 or Tter_0186 or Tter_0187 or Tter_0092 or Tter_1451 or Tter_2105 or MetaCyc_GHMJ_2873_MONOMER or MetaCyc_GHMJ_90_MONOMER
   KEGG R00014

8. pyruvate:ferredoxin 2-oxidoreductase (CoA-acetylating), EC 1.2.7.-, 1.2.7.1
   H(+) + CO(2) + reduced ferredoxin + acetyl-CoA(4-) <=> CoA + oxidized ferredoxin + pyruvate  (intracellular)
   Genes: Tter_0090 or Tter_0091 or Tter_0092 or Tter_1451 or Tter_2105 or Tter_2812
   KEGG R01196

9. Pyruvate:carbon-dioxide ligase (ADP-forming), EC 6.4.1.1
   pyruvate + ATP + bicarbonate <=> H(+) + oxaloacetate + ADP + phosphate  (intracellular)
   Genes: MetaCyc_GHMJ_1694_MONOMER
   KEGG R00344

10. acetyl-CoA:oxaloacetate C-acetyltransferase (thioester-hydrolysing), EC 2.3.3.1, 2.3.3.3, 4.1.3.7
   H2O + acetyl-CoA(4-) + oxaloacetate <=> H(+) + CoA + citrate  (intracellular)
   Genes: Tter_1189 or MetaCyc_GHMJ_1229_MONOMER
   KEGG R00351

11. citrate hydro-lyase (cis-aconitate-forming), EC 4.2.1.3, 4.2.1.4
   H2O + cis-aconitate(3-) <=> citrate  (intracellular)
   Genes: Tter_1224 or MetaCyc_GHMJ_1264_MONOMER
   KEGG R01325

12. acetyl-CoA:oxaloacetate C-acetyltransferase [(pro-S)-carboxymethyl-forming, ADP-phosphorylating], EC 2.3.3.8, 4.1.3.6
   CoA + citrate + ATP <=> acetyl-CoA(4-) + oxaloacetate + ADP + phosphate  (intracellular)
   Genes: Tter_1189
   KEGG R00352

13. acetyl-CoA:enzyme N6-(dihydrolipoyl)lysine S-acetyltransferase, EC 2.3.1.12
   dihydrolipoylprotein + acetyl-CoA(4-) <=> CoA + [Dihydrolipoyllysine-residue acetyltransferase] S-acetyldihydrolipoyllysine  (intracellular)
   Genes: Tter_0092 or Tter_0090 or Tter_0091 or Tter_1451 or Tter_2105 or Tter_2812
   KEGG R02569

14. ATP:oxaloacetate carboxy-lyase (transphosphorylating;phosphoenolpyruvate-forming), EC 4.1.1.49
   CO(2) + ADP + phosphoenolpyruvate <=> ATP + oxaloacetate  (intracellular)
   Genes: Tter_0308
   KEGG R00341

15. GTP:oxaloacetate carboxy-lyase (adding GTP;phosphoenolpyruvate-forming), EC 4.1.1.32
   H(+) + oxaloacetate + GTP <=> CO(2) + GDP(2-) + phosphoenolpyruvate  (intracellular)
   Genes: Tter_0308
   KEGG R00431

16. ITP:oxaloacetate carboxy-lyase (adding ITP; phosphoenolpyruvate-forming), EC 4.1.1.32, 4.1.1.49
   H(+) + CO(2) + phosphoenolpyruvate + IDP <=> ITP(3-) + oxaloacetate  (intracellular)
   Genes: Tter_0308
   KEGG R00726

17. Succinate:CoA ligase (IDP-forming), EC 6.2.1.4
   H(+) + phosphate + IDP + succinyl-CoA(5-) <=> CoA + succinate(2-) + ITP(3-)  (intracellular)
   Genes: Tter_0288 or Tter_0289
   KEGG R00727

18. Succinate:CoA ligase (ADP-forming), EC 6.2.1.4, 6.2.1.5
   ADP + phosphate + succinyl-CoA(5-) <=> CoA + succinate(2-) + ATP  (intracellular)
   Genes: Tter_0288 or Tter_0289
   KEGG R00405

19. Succinate:CoA ligase (GDP-forming), EC 6.2.1.4
   H(+) + CoA + succinate(2-) + GTP <=> GDP(2-) + phosphate + succinyl-CoA(5-)  (intracellular)
   Genes: Tter_0288 or Tter_0289
   KEGG R00432

20. succinyl-CoA:enzyme N6-(dihydrolipoyl)lysine S-succinyltransferase, EC 2.3.1.61
   dihydrolipoylprotein + succinyl-CoA(5-) <=> CoA + [Dihydrolipoyllysine-residue succinyltransferase] S-succinyldihydrolipoyllysine  (intracellular)
   Genes: Tter_0332 or Tter_0333 or Tter_0334 or Tter_0335 or Tter_1451 or Tter_2105
   KEGG R02570

21. Succinate:ubiquinone oxidoreductase, EC 1.3.5.1
   succinate(2-) + Ubiquinone <=> Ubiquinol + fumarate(2-)  (intracellular)
   Genes: Tter_0784 or Tter_0785 or Tter_0786 or Tter_0787
   KEGG R02164

22. (S)-malate hydro-lyase (fumarate-forming), EC 4.2.1.2
   H2O + fumarate(2-) <=> (S)-malate  (intracellular)
   Genes: Tter_0422 or MetaCyc_GHMJ_429_MONOMER
   KEGG R01082

23. (S)-malate:NAD+ oxidoreductase, EC 1.1.1.299, 1.1.1.37, 1.1.1.38
   H(+) + NADH(2-) + oxaloacetate <=> NAD(+) + (S)-malate  (intracellular)
   Genes: MetaCyc_GHMJ_508_MONOMER
   KEGG R00342

24. enzyme N6-(dihydrolipoyl)lysine:NAD+ oxidoreductase, EC 1.8.1.4
   H(+) + NADH(2-) + Enzyme N6-(lipoyl)lysine <=> dihydrolipoylprotein + NAD(+)  (intracellular)
   Genes: Tter_1451 or Tter_2105 or Tter_0332 or Tter_0333 or Tter_0334 or Tter_0335 or Tter_0093 or Tter_0094 or Tter_0095 or Tter_0090 or Tter_0091 or Tter_0092 or Tter_2812
   KEGG R07618

25. oxalosuccinate carboxy-lyase (2-oxoglutarate-forming), EC 1.1.1.41, 1.1.1.42, 4.1.1.-
   H(+) + oxalatosuccinate(3-) <=> CO(2) + 2-oxoglutarate  (intracellular)
   Genes: Tter_0788
   KEGG R00268

26. Isocitrate:NADP+ oxidoreductase, EC 1.1.1.42
   H(+) + oxalatosuccinate(3-) + NADPH <=> NADP(+) + isocitrate(3-)  (intracellular)
   Genes: Tter_0788
   KEGG R01899

Genes: Tter_0090, Tter_0091, Tter_2812, Tter_0186, Tter_0187, Tter_0092, Tter_1451, Tter_2105, MetaCyc_GHMJ_2873_MONOMER, MetaCyc_GHMJ_90_MONOMER, Tter_0332, Tter_0333, Tter_0334, Tter_0335, Tter_0093, Tter_0094, Tter_0095, Tter_0288, Tter_0289, Tter_0788, Tter_0422, MetaCyc_GHMJ_429_MONOMER, Tter_1224, MetaCyc_GHMJ_1264_MONOMER, Tter_1189, MetaCyc_GHMJ_1229_MONOMER, Tter_0308, Tter_0784, Tter_0785, Tter_0786, Tter_0787, MetaCyc_GHMJ_1694_MONOMER, MetaCyc_GHMJ_508_MONOMER